The Consensus Genome-Scale Metabolic Model of Yeast (hongzhonglu/digital_cell_course): Transport [erm, er]
Organism: Saccharomyces cerevisiae S288C
4 reactions.

1. lignoceric acid transport, ER membrane-ER (r_3937)
   lignoceric acid [endoplasmic reticulum membrane] <-> lignoceric acid [endoplasmic reticulum]

2. cerotic acid transport, ER membrane-ER (r_3938)
   cerotic acid [endoplasmic reticulum membrane] <-> cerotic acid [endoplasmic reticulum]

3. ergosterol transport, ER-ER membrane (r_3939)
   ergosterol [endoplasmic reticulum] <-> ergosterol [endoplasmic reticulum membrane]

4. phosphate transport, ER-ER membrane (r_3940)
   phosphate [endoplasmic reticulum] -> phosphate [endoplasmic reticulum membrane]